Cardiolipin Biosynthesis CL(18:0/18:4(6Z,9Z,12Z,15Z)/22:5(4Z,7Z,10Z,13Z,16Z)/18:0) (SMP0290319)

Organism: Mus musculus
Category: Metabolite Pathway / Metabolic

Summary:
Cardiolipin (CL) is an important component of the inner mitochondrial membrane where it constitutes about 20% of the total lipid composition. It is essential for the optimal function of numerous enzymes that are involved in mitochondrial energy metabolism (Wikipedia). Cardiolipin biosynthesis occurs mainly in the mitochondria, but there also exists an alternative synthesis route for CDP-diacylglycerol that takes place in the endoplasmic reticulum. This second route may supplement this pathway. All membrane-localized enzymes are coloured dark green in the image. First, dihydroxyacetone phosphate (or glycerone phosphate) from glycolysis is used by the cytosolic enzyme glycerol-3-phosphate dehydrogenase [NAD(+)] to synthesize sn-glycerol 3-phosphate. Second, the mitochondrial outer membrane enzyme glycerol-3-phosphate acyltransferase esterifies an acyl-group to the sn-1 position of sn-glycerol 3-phosphate to form 1-acyl-sn-glycerol 3-phosphate (lysophosphatidic acid or LPA). Third, the enzyme 1-acyl-sn-glycerol-3-phosphate acyltransferase converts LPA into phosphatidic acid (PA or 1,2-diacyl-sn-glycerol 3-phosphate) by esterifying an acyl-group to the sn-2 position of the glycerol backbone. PA is then transferred to the inner mitochondrial membrane to continue cardiolipin synthesis. Fourth, magnesium-dependent phosphatidate cytidylyltransferase catalyzes the conversion of PA into CDP-diacylglycerol. Fifth, CDP-diacylglycerol--glycerol-3-phosphate 3-phosphatidyltransferase synthesizes phosphatidylglycerophosphate (PGP). Sixth, phosphatidylglycerophosphatase and protein-tyrosine phosphatase dephosphorylates PGP to form phosphatidylglycerol (PG). Last, cardiolipin synthase catalyzes the synthesis of cardiolipin by transferring a phosphatidyl group from a second CDP-diacylglycerol to PG. It requires a divalent metal cation cofactor.

Reactions among these elements:
1. Dihydroxyacetone phosphate + NADH => Glycerol 3-phosphate + NAD; catalysed by Glycerol-3-phosphate dehydrogenase [NAD(+)], cytoplasmic (Gpd1)
2. LysoPA(18:0/0:0) + Stearidonoyl-CoA => Coenzyme A + PA(18:0/18:4(6Z,9Z,12Z,15Z)); catalysed by 1-Acyl-sn-glycerol-3-phosphate acyltransferase epsilon

Proteins:
Glycerol-3-phosphate dehydrogenase [NAD(+)], cytoplasmic (Gpd1, P13707); Glycerol-3-phosphate dehydrogenase [NAD(+)], cytoplasmic (Gpd1, Q5DTS5); 1-Acyl-sn-glycerol-3-phosphate acyltransferase epsilon (Agpat5, Q9D1E8); 1-acyl-sn-glycerol-3-phosphate acyltransferase epsilon (Agpat5, Q8CGN6); Phosphatidate cytidylyltransferase 2 (Cds2, Q99L43); Phosphatidate cytidylyltransferase 2 (Cds2, Q6NSU1); CDP-diacylglycerol--glycerol-3-phosphate 3-phosphatidyltransferase, mitochondrial (Pgs1, Q8BHF7); CDP-diacylglycerol--glycerol-3-phosphate 3-phosphatidyltransferase, mitochondrial (Pgs1, Q8R4R7); Phosphatidylglycerophosphatase and protein-tyrosine phosphatase 1 (Ptpmt1, Q66GT5); Phosphatidylglycerophosphatase and protein-tyrosine phosphatase 1 (Ptpmt1, Q9D622); Glycerol-3-phosphate acyltransferase; Cardiolipin synthase

Genes in the diagram:
Gpam, Crls1

Metabolites:
CDP-DG(22:5(4Z,7Z,10Z,13Z,16Z)/18:0); Coenzyme A; Cytidine monophosphate; Cytidine triphosphate; Dihydroxyacetone phosphate; Glycerol 3-phosphate; Heptadecanoyl-CoA; Hydrogen Ion; LysoPA(18:0/0:0); NAD; NADH; PA(18:0/18:4(6Z,9Z,12Z,15Z)); PG(16:0/16:0); Phosphate; Pyrophosphate; Stearidonoyl-CoA; Water

References:
PMID 3027100, PMID 3755721, PMID 3015943, PMID 1721057, PMID 16682971, PMID 16141072